Naphthalene degradation in Vibrio cholerae serotype O1 (strain ATCC 39541 / Ogawa 395 / O395)
Subsystem of Path2Models BMID000000141878, a genome-scale metabolic model of Vibrio cholerae serotype O1 (strain ATCC 39541 / Ogawa 395 / O395). It holds 2 reactions and 1 gene.
The model assigns no subsystems; reactions are grouped by the KEGG pathway of their KEGG reaction, so a group may be only a fragment of its pathway. Arrows are two-way because the pipeline did not curate directions.

1. 1-hydroxymethylnaphthalene:NAD+ oxidoreductase (MNXR16994_i), EC 1.1.1.1
   H(+) + NADH(2-) + 1-naphthaldehyde <-> (1-naphthyl)methanol + NAD(+)  (intracellular)
   Genes: VC0395_A1619

2. (2-naphthyl)methanol:NAD+ oxidoreductase (MNXR12173_i), EC 1.1.1.1, 1.1.1.90
   H(+) + NADH(2-) + 2-naphthaldehyde <-> (2-naphthyl)methanol + NAD(+)  (intracellular)
   Genes: VC0395_A1619